Glycerophospholipid metabolism in Aeromonas media WS (part 1 of 2)
Subsystem of AGORA 1.03 Aeromonas media WS, a genome-scale metabolic model of Aeromonas media WS. It holds 182 reactions and 27 genes.

- 14-methyl-hexa-decanoyl-ACP + Coenzyme A <=> acyl carrier protein + fa12coa,Anteiso-C17:0 CoA Anteisoheptadecanoyl-CoA in the cytosol. 14-methyl-hexa-decanoyl-ACP[acyl-carrier-protein] transferase, encoded by g.239700.CDS.63.
- 2-methylbutanoyl-CoA(4-) + acyl carrier protein <=> 2-methylbutanoyl-ACP,2-methylbutyryl-ACP + Coenzyme A in the cytosol. 2-methylbutanoyl-CoA[acyl-carrier-protein] transferase, encoded by g.239700.CDS.63.
- 12-methyl-tetra-decanoyl-ACP + Coenzyme A <=> acyl carrier protein + fa4coa,Anteiso-C15:0 CoA Anteisopentadecanoyl-CoA in the cytosol. 12-methyl-tetra-decanoyl-ACP[acyl-carrier-protein] transferase, encoded by g.239700.CDS.63.
- acyl carrier protein + isobutyryl-CoA(4-) <=> 2-methylpropionyl-ACP,isobutyryl-ACP + Coenzyme A in the cytosol. 2-methylpropionyl-CoA[acyl-carrier-protein] transferase, encoded by g.239700.CDS.63.
- 14-methyl-pentadecanoyl-ACP + Coenzyme A <=> acyl carrier protein + fa6coa,Iso-C16:0 CoA Isohexadecanoyl-CoA in the cytosol. 14-methyl-pentadecanoyl-ACP[acyl-carrier-protein] transferase, encoded by g.239700.CDS.63.
- 15-methyl-hexa-decanoyl-ACP + Coenzyme A <=> acyl carrier protein + fa11coa, Iso-C17:0 CoA Isoheptadecanoyl-CoA in the cytosol. 15-methyl-hexa-decanoyl-ACP[acyl-carrier-protein] transferase, encoded by g.239700.CDS.63.
- 13-methyl-tetra-decanoyl-ACP + Coenzyme A <=> acyl carrier protein + fa3coa,Iso-C15:0 CoA Isopentadecanoyl-CoA in the cytosol. 13-methyl-tetra-decanoyl-ACP[acyl-carrier-protein] transferase, encoded by g.239700.CDS.63.
- 12-methyl-tridecanoyl-ACP + Coenzyme A <=> acyl carrier protein + fa1coa,Iso-C14:0 CoA Isotetradecanoyl-CoA in the cytosol. 12-methyl-tridecanoyl-ACP[acyl-carrier-protein] transferase, encoded by g.239700.CDS.63.
- acyl carrier protein + Isovaleryl-CoA <=> 3-methylbutanoyl-ACP,isovaleryl-ACP + Coenzyme A in the cytosol. 3-methylbutanoyl-CoA[acyl-carrier-protein] transferase, encoded by g.239700.CDS.63.
- Coenzyme A + Palmitoyl-ACP (n-C16:0ACP) <=> acyl carrier protein + Palmitoyl-CoA (n-C16:0CoA) in the cytosol. hexadecanoyl-ACP[acyl-carrier-protein] transferase, encoded by g.239700.CDS.63.
- Coenzyme A + Octadecanoyl-ACP (n-C18:0ACP) <=> acyl carrier protein + Stearoyl-CoA (n-C18:0CoA) in the cytosol. stearyl-ACP[acyl-carrier-protein] transferase, encoded by g.239700.CDS.63.
- Coenzyme A + Myristoyl-ACP (n-C14:0ACP) <=> acyl carrier protein + Tetradecanoyl-CoA (n-C14:0CoA) in the cytosol. tetradecanoyl-ACP[acyl-carrier-protein] transferase, encoded by g.239700.CDS.63.
- 1-tetradecanoyl-sn-glycerol 3-phosphate + Tetradecanoyl-CoA (n-C14:0CoA) => Coenzyme A + 1,2-ditetradecanoyl-sn-glycerol 3-phosphate in the cytosol. myristoyl-1-acylglycerol-3-phosphate O-acyltransferase, encoded by g.239700.CDS.1562 or g.239700.CDS.1108.
- CTP + proton + 1,2-ditetradecanoyl-sn-glycerol 3-phosphate => CDP-1,2-ditetradecanoylglycerol + Diphosphate in the cytosol. CDP-diacylglycerol synthetase (n-C14:0) (EC 2.7.7.41), encoded by g.239700.CDS.23.
- CDP-1,2-ditetradecanoylglycerol + Glycerol 3-phosphate => CMP + proton + Phosphatidylglycerophosphate (ditetradecanoyl, n-C14:0) in the cytosol. Phosphatidylglycerol synthase (n-C14:0), encoded by g.239700.CDS.2886.
- Water + Phosphatidylglycerophosphate (ditetradecanoyl, n-C14:0) => Phosphatidylglycerol (ditetradecanoyl, n-C14:0) + hydrogenphosphate in the cytosol. phosphatidylglycerol phosphate phosphatase (n-C14:0), encoded by g.239700.CDS.761 or g.239700.CDS.4074.
- 2 Phosphatidylglycerol (ditetradecanoyl, n-C14:0) <=> cardiolipin (tetratetradecanoyl, n-C14:0) + Glycerol in the cytosol. myristoyl-cardiolipin synthase, encoded by g.239700.CDS.305 or g.239700.CDS.3842.
- 2 Phosphatidylglycerol (dihexadecanoyl, n-C16:0) <=> cardiolipin (tetrahexadecanoyl, n-C16:0) + Glycerol in the cytosol. palmitoyl-cardiolipin synthase, encoded by g.239700.CDS.305 or g.239700.CDS.3842.
- 2 Phosphatidylglycerol (dioctadecanoyl, n-C18:0) <=> cardiolipin (tetraoctadecanoyl, n-C18:0) + Glycerol in the cytosol. stearoyl-cardiolipin synthase, encoded by g.239700.CDS.3842 or g.239700.CDS.305.
- 2 Phosphatidylglycerol (12-methyl-tetradecanoyl, anteiso-C15) <=> cardiolipin (12-methyl-tetradecanoyl, anteiso-C15) + Glycerol in the cytosol. anteisopentadecanoyl-cardiolipin synthase, encoded by g.239700.CDS.3842 or g.239700.CDS.305.
- 2 Phosphatidylglycerol (14-methyl-hexadecanoyl, anteiso-C17) <=> cardiolipin (14-methyl-hexadecanoyl, anteiso-C17) + Glycerol in the cytosol. anteisoheptadecanoyl-cardiolipin synthase, encoded by g.239700.CDS.3842 or g.239700.CDS.305.
- 2 Phosphatidylglycerol (12-methyltridecanoyl, iso-C14) <=> cardiolipin (12-methyl-tridecanoyl, iso-C14) + Glycerol in the cytosol. isotetradecanoyl-cardiolipin synthase, encoded by g.239700.CDS.3842 or g.239700.CDS.305.
- 2 Phosphatidylglycerol (13-methyltetradecanoyl, iso-C15) <=> cardiolipin (13-methyl-tetradecanoyl, iso-C15) + Glycerol in the cytosol. isopentadecanoyl-cardiolipin synthase, encoded by g.239700.CDS.305 or g.239700.CDS.3842.
- 2 Phosphatidylglycerol (14-methylpentadecanoyl, iso-C16) <=> cardiolipin (14-methyl-pentadecanoyl, iso-C16) + Glycerol in the cytosol. isohexadecanoyl-cardiolipin synthase, encoded by g.239700.CDS.3842 or g.239700.CDS.305.
- 2 Phosphatidylglycerol (15-methyl-hexadecanoyl, iso-C17) <=> cardiolipin (15-methyl-hexadecanoyl, iso-C17) + Glycerol in the cytosol. isoheptadecanoyl-cardiolipin synthase, encoded by g.239700.CDS.3842 or g.239700.CDS.305.
- ATP + Glycerol => ADP + Glycerol 3-phosphate + proton in the cytosol. Glycerol Kinase (EC 2.7.1.30), encoded by g.239700.CDS.1487.
- Dodecanoyl-ACP (n-C12:0ACP) + Glycerol 3-phosphate => 1-acyl-sn-glycerol 3-phosphate(2-) + acyl carrier protein in the cytosol. glycerol-3-phosphate acyltransferase (C12:0) (EC 2.3.1.15), encoded by g.239700.CDS.3639 or (g.239700.CDS.735 and g.239700.CDS.655).
- 1-acyl-sn-glycerol 3-phosphate(2-) + Dodecanoyl-ACP (n-C12:0ACP) => acyl carrier protein + 1,2-didodecanoyl-sn-glycerol 3-phosphate in the cytosol. 1-tetradecanoyl-sn-glycerol 3-phosphate O-acyltransferase (n-C12:0) (EC 2.3.1.51), encoded by g.239700.CDS.1562 or g.239700.CDS.1108.
- CTP + proton + 1,2-didodecanoyl-sn-glycerol 3-phosphate => CDP-1,2-didodecanoylglycerol + Diphosphate in the cytosol. CDP-diacylglycerol synthetase (n-C12:0) (EC 2.7.7.41), encoded by g.239700.CDS.23.
- CDP-1,2-didodecanoylglycerol + Glycerol 3-phosphate => CMP + proton + Phosphatidylglycerophosphate (didodecanoyl, n-C12:0) in the cytosol. Phosphatidylglycerol synthase (n-C12:0) (EC 2.7.8.5), encoded by g.239700.CDS.2886.
- Water + Phosphatidylglycerophosphate (didodecanoyl, n-C12:0) => Phosphatidylglycerol (didodecanoyl, n-C12:0) + hydrogenphosphate in the cytosol. phosphatidylglycerol phosphate phosphatase (n-C14:0) (EC 3.1.3.27), encoded by g.239700.CDS.761 or g.239700.CDS.4074.
- CDP-1,2-didodecanoylglycerol + L-serine => CMP + proton + phosphatidylserine (didodecanoyl, n-C12:0) in the cytosol. Phosphatidylserine syntase (n-C12:0) (EC 2.7.8.8), encoded by g.239700.CDS.3349.
- proton + phosphatidylserine (didodecanoyl, n-C12:0) => carbon dioxide + phosphatidylethanolamine (didodecanoyl, n-C12:0) in the cytosol. Phosphatidylserine decarboxylase (n-C12:0) (EC 4.1.1.65), encoded by g.239700.CDS.3776 or g.239700.CDS.3077.
- 1-acyl-sn-glycerol 3-phosphate(2-) + Water => laurate + Glycerol 3-phosphate + proton in the cytosol. Lysophospholipase L1 (2-acylglycerophosphotidate, n-C12:0), encoded by g.239700.CDS.2054.
- Glycerol 3-phosphate + Myristoyl-ACP (n-C14:0ACP) => 1-tetradecanoyl-sn-glycerol 3-phosphate + acyl carrier protein in the cytosol. glycerol-3-phosphate acyltransferase (C14:0) (EC 2.3.1.15), encoded by g.239700.CDS.3639 or (g.239700.CDS.735 and g.239700.CDS.655).
- 1-tetradecanoyl-sn-glycerol 3-phosphate + Myristoyl-ACP (n-C14:0ACP) => acyl carrier protein + 1,2-ditetradecanoyl-sn-glycerol 3-phosphate in the cytosol. 1-tetradecanoyl-sn-glycerol 3-phosphate O-acyltransferase (n-C14:0) (EC 2.3.1.51), encoded by g.239700.CDS.1562 or g.239700.CDS.1108.
- 1-tetradecanoyl-sn-glycerol 3-phosphate + Water => Glycerol 3-phosphate + proton + tetradecanoate (n-C14:0) in the cytosol. Lysophospholipase L1 (2-acylglycerophosphotidate, n-C14:0), encoded by g.239700.CDS.2054.
- Glycerol 3-phosphate + cis-tetradec-7-enoyl-[acyl-carrier protein] (n-C14:1) => 1-tetradec-7-enoyl-sn-glycerol 3-phosphate + acyl carrier protein in the cytosol. glycerol-3-phosphate acyltransferase (C14:1) (EC 2.3.1.15), encoded by g.239700.CDS.3639 or (g.239700.CDS.655 and g.239700.CDS.735).
- 1-tetradec-7-enoyl-sn-glycerol 3-phosphate + cis-tetradec-7-enoyl-[acyl-carrier protein] (n-C14:1) => acyl carrier protein + 1,2-ditetradec-7-enoyl-sn-glycerol 3-phosphate in the cytosol. 1-tetradec-7-enoyl-sn-glycerol 3-phosphate O-acyltransferase (n-C14:1) (EC 2.3.1.51), encoded by g.239700.CDS.1108 or g.239700.CDS.1562.
- CTP + proton + 1,2-ditetradec-7-enoyl-sn-glycerol 3-phosphate => CDP-1,2-ditetradec-7-enoylglycerol + Diphosphate in the cytosol. CDP-diacylglycerol synthetase (n-C14:1) (EC 2.7.7.41), encoded by g.239700.CDS.23.
- CDP-1,2-ditetradec-7-enoylglycerol + Glycerol 3-phosphate => CMP + proton + Phosphatidylglycerophosphate (ditetradec-7-enoyl, n-C14:1) in the cytosol. Phosphatidylglycerol synthase (n-C14:1), encoded by g.239700.CDS.2886.
- Water + Phosphatidylglycerophosphate (ditetradec-7-enoyl, n-C14:1) => Phosphatidylglycerol (ditetradec-7-enoyl, n-C14:1) + hydrogenphosphate in the cytosol. phosphatidylglycerol phosphate phosphatase (n-C14:1), encoded by g.239700.CDS.761 or g.239700.CDS.4074.
- CDP-1,2-ditetradec-7-enoylglycerol + L-serine => CMP + proton + phosphatidylserine (ditetradec-7-enoyl, n-C14:1) in the cytosol. Phosphatidylserine syntase (n-C14:1), encoded by g.239700.CDS.3349.
- proton + phosphatidylserine (ditetradec-7-enoyl, n-C14:1) => carbon dioxide + phosphatidylethanolamine (ditetradec-7-enoyl, n-C14:1) in the cytosol. Phosphatidylserine decarboxylase (n-C14:1), encoded by g.239700.CDS.3776 or g.239700.CDS.3077.
- 1-tetradec-7-enoyl-sn-glycerol 3-phosphate + Water => Glycerol 3-phosphate + proton + tetradecenoate (n-C14:1) in the cytosol. Lysophospholipase L1 (2-acylglycerophosphotidate, n-C14:1), encoded by g.239700.CDS.2054.
- Glycerol 3-phosphate + Palmitoyl-ACP (n-C16:0ACP) => 1-hexadecanoyl-sn-glycerol 3-phosphate + acyl carrier protein in the cytosol. glycerol-3-phosphate acyltransferase (C16:0) (EC 2.3.1.15), encoded by g.239700.CDS.3639 or (g.239700.CDS.655 and g.239700.CDS.735).
- 1-hexadecanoyl-sn-glycerol 3-phosphate + Palmitoyl-CoA (n-C16:0CoA) => Coenzyme A + 1,2-dihexadecanoyl-sn-glycerol 3-phosphate in the cytosol. palmitoyl-1-acylglycerol-3-phosphate O-acyltransferase, encoded by g.239700.CDS.1108 or g.239700.CDS.1562.
- CTP + proton + 1,2-dihexadecanoyl-sn-glycerol 3-phosphate => CDP-1,2-dihexadecanoylglycerol + Diphosphate in the cytosol. CDP-diacylglycerol synthetase (n-C16:0) (EC 2.7.7.41), encoded by g.239700.CDS.23.
- CDP-1,2-dihexadecanoylglycerol + Glycerol 3-phosphate => CMP + proton + Phosphatidylglycerophosphate (dihexadecanoyl, n-C16:0) in the cytosol. Phosphatidylglycerol synthase (n-C16:0) (EC 2.7.8.5), encoded by g.239700.CDS.2886.
- Water + Phosphatidylglycerophosphate (dihexadecanoyl, n-C16:0) => Phosphatidylglycerol (dihexadecanoyl, n-C16:0) + hydrogenphosphate in the cytosol. phosphatidylglycerol phosphate phosphatase (n-C16:0) (EC 3.1.3.27), encoded by g.239700.CDS.761 or g.239700.CDS.4074.
- CDP-1,2-dihexadecanoylglycerol + L-serine => CMP + proton + phosphatidylserine (dihexadecanoyl, n-C16:0) in the cytosol. Phosphatidylserine syntase (n-C16:0) (EC 2.7.8.8), encoded by g.239700.CDS.3349.
- proton + phosphatidylserine (dihexadecanoyl, n-C16:0) => carbon dioxide + phosphatidylethanolamine (dihexadecanoyl, n-C16:0) in the cytosol. Phosphatidylserine decarboxylase (n-C16:0) (EC 4.1.1.65), encoded by g.239700.CDS.3077 or g.239700.CDS.3776.
- 1-hexadecanoyl-sn-glycerol 3-phosphate + Palmitoyl-ACP (n-C16:0ACP) => acyl carrier protein + 1,2-dihexadecanoyl-sn-glycerol 3-phosphate in the cytosol. 1-hexadecanoyl-sn-glycerol 3-phosphate O-acyltransferase (n-C16:0) (EC 2.3.1.51), encoded by g.239700.CDS.1108 or g.239700.CDS.1562.
- 1-hexadecanoyl-sn-glycerol 3-phosphate + Water => Glycerol 3-phosphate + proton + Hexadecanoate (n-C16:0) in the cytosol. Lysophospholipase L1 (2-acylglycerophosphotidate, n-C16:0), encoded by g.239700.CDS.2054.
- Glycerol 3-phosphate + cis-hexadec-9-enoyl-[acyl-carrier protein] (n-C16:1) => 1-hexadec-9-enoyl-sn-glycerol 3-phosphate + acyl carrier protein in the cytosol. glycerol-3-phosphate acyltransferase (C16:1) (EC 2.3.1.15), encoded by g.239700.CDS.3639 or (g.239700.CDS.655 and g.239700.CDS.735).
- 1-hexadec-9-enoyl-sn-glycerol 3-phosphate + cis-hexadec-9-enoyl-[acyl-carrier protein] (n-C16:1) => acyl carrier protein + 1,2-dihexadec-9-enoyl-sn-glycerol 3-phosphate in the cytosol. 1-hexadec-7-enoyl-sn-glycerol 3-phosphate O-acyltransferase (n-C16:1) (EC 2.3.1.51), encoded by g.239700.CDS.1108 or g.239700.CDS.1562.
- CTP + proton + 1,2-dihexadec-9-enoyl-sn-glycerol 3-phosphate => CDP-1,2-dihexadec-9-enoylglycerol + Diphosphate in the cytosol. CDP-diacylglycerol synthetase (n-C16:1) (EC 2.7.7.41), encoded by g.239700.CDS.23.
- CDP-1,2-dihexadec-9-enoylglycerol + Glycerol 3-phosphate => CMP + proton + Phosphatidylglycerophosphate (dihexadec-9-enoyl, n-C16:1) in the cytosol. Phosphatidylglycerol synthase (n-C16:1) (EC 2.7.8.5), encoded by g.239700.CDS.2886.
- Water + Phosphatidylglycerophosphate (dihexadec-9-enoyl, n-C16:1) => Phosphatidylglycerol (dihexadec-9-enoyl, n-C16:1) + hydrogenphosphate in the cytosol. phosphatidylglycerol phosphate phosphatase (n-C16:1) (EC 3.1.3.27), encoded by g.239700.CDS.761 or g.239700.CDS.4074.
- CDP-1,2-dihexadec-9-enoylglycerol + L-serine => CMP + proton + phosphatidylserine (dihexadec-9-enoyl, n-C16:1) in the cytosol. Phosphatidylserine syntase (n-C16:1) (EC 2.7.8.8), encoded by g.239700.CDS.3349.
- proton + phosphatidylserine (dihexadec-9-enoyl, n-C16:1) => carbon dioxide + phosphatidylethanolamine (dihexadec-9enoyl, n-C16:1) in the cytosol. Phosphatidylserine decarboxylase (n-C16:1) (EC 4.1.1.65), encoded by g.239700.CDS.3776 or g.239700.CDS.3077.
- 1-hexadec-9-enoyl-sn-glycerol 3-phosphate + Water => Glycerol 3-phosphate + proton + Hexadecenoate (n-C16:1) in the cytosol. Lysophospholipase L1 (2-acylglycerophosphotidate, n-C16:1), encoded by g.239700.CDS.2054.
- Glycerol 3-phosphate + Octadecanoyl-ACP (n-C18:0ACP) => 1-octadecanoyl-sn-glycerol 3-phosphate + acyl carrier protein in the cytosol. glycerol-3-phosphate acyltransferase (C18:0) (EC 2.3.1.15), encoded by g.239700.CDS.3639 or (g.239700.CDS.655 and g.239700.CDS.735).
- 1-octadecanoyl-sn-glycerol 3-phosphate + Stearoyl-CoA (n-C18:0CoA) => Coenzyme A + 1,2-dioctadecanoyl-sn-glycerol 3-phosphate in the cytosol. stearoyl-1-acylglycerol-3-phosphate O-acyltransferase, encoded by g.239700.CDS.1562 or g.239700.CDS.1108.
- CTP + proton + 1,2-dioctadecanoyl-sn-glycerol 3-phosphate => CDP-1,2-dioctadecanoylglycerol + Diphosphate in the cytosol. CDP-diacylglycerol synthetase (n-C18:0) (EC 2.7.7.41), encoded by g.239700.CDS.23.
- CDP-1,2-dioctadecanoylglycerol + Glycerol 3-phosphate => CMP + proton + Phosphatidylglycerophosphate (dioctadecanoyl, n-C18:0) in the cytosol. Phosphatidylglycerol synthase (n-C18:0) (EC 2.7.8.5), encoded by g.239700.CDS.2886.
- Water + Phosphatidylglycerophosphate (dioctadecanoyl, n-C18:0) => Phosphatidylglycerol (dioctadecanoyl, n-C18:0) + hydrogenphosphate in the cytosol. phosphatidylglycerol phosphate phosphatase (n-C18:0) (EC 3.1.3.27), encoded by g.239700.CDS.761 or g.239700.CDS.4074.
- CDP-1,2-dioctadecanoylglycerol + L-serine => CMP + proton + phosphatidylserine (dioctadecanoyl, n-C18:0) in the cytosol. Phosphatidylserine syntase (n-C18:0) (EC 2.7.8.8), encoded by g.239700.CDS.3349.
- proton + phosphatidylserine (dioctadecanoyl, n-C18:0) => carbon dioxide + phosphatidylethanolamine (dioctadecanoyl, n-C18:0) in the cytosol. Phosphatidylserine decarboxylase (n-C18:0) (EC 4.1.1.65), encoded by g.239700.CDS.3077 or g.239700.CDS.3776.
- 1-octadecanoyl-sn-glycerol 3-phosphate + Octadecanoyl-ACP (n-C18:0ACP) => acyl carrier protein + 1,2-dioctadecanoyl-sn-glycerol 3-phosphate in the cytosol. 1-octadecanoyl-sn-glycerol 3-phosphate O-acyltransferase (n-C18:0) (EC 2.3.1.51), encoded by g.239700.CDS.1108 or g.239700.CDS.1562.
- 1-octadecanoyl-sn-glycerol 3-phosphate + Water => Glycerol 3-phosphate + proton + octadecanoate (n-C18:0) in the cytosol. Lysophospholipase L1 (2-acylglycerophosphotidate, n-C18:0), encoded by g.239700.CDS.2054.
- Glycerol 3-phosphate + cis-octadec-11-enoyl-[acyl-carrier protein] (n-C18:1) => 1-octadec-11-enoyl-sn-glycerol 3-phosphate + acyl carrier protein in the cytosol. glycerol-3-phosphate acyltransferase (C18:1) (EC 2.3.1.15), encoded by g.239700.CDS.3639 or (g.239700.CDS.735 and g.239700.CDS.655).
- 1-octadec-11-enoyl-sn-glycerol 3-phosphate + cis-octadec-11-enoyl-[acyl-carrier protein] (n-C18:1) => acyl carrier protein + 1,2-dioctadec-11-enoyl-sn-glycerol 3-phosphate in the cytosol. 1-octadec-7-enoyl-sn-glycerol 3-phosphate O-acyltransferase (n-C18:1) (EC 2.3.1.51), encoded by g.239700.CDS.1108 or g.239700.CDS.1562.
- CTP + proton + 1,2-dioctadec-11-enoyl-sn-glycerol 3-phosphate => CDP-1,2-dioctadec-11-enoylglycerol + Diphosphate in the cytosol. CDP-diacylglycerol synthetase (n-C18:1) (EC 2.7.7.41), encoded by g.239700.CDS.23.
- CDP-1,2-dioctadec-11-enoylglycerol + Glycerol 3-phosphate => CMP + proton + Phosphatidylglycerophosphate (dioctadec-11-enoyl, n-C18:1) in the cytosol. Phosphatidylglycerol synthase (n-C18:1) (EC 2.7.8.5), encoded by g.239700.CDS.2886.
- Water + Phosphatidylglycerophosphate (dioctadec-11-enoyl, n-C18:1) => Phosphatidylglycerol (dioctadec-11-enoyl, n-C18:1) + hydrogenphosphate in the cytosol. phosphatidylglycerol phosphate phosphatase (n-C18:1) (EC 3.1.3.27), encoded by g.239700.CDS.761 or g.239700.CDS.4074.
- CDP-1,2-dioctadec-11-enoylglycerol + L-serine => CMP + proton + phosphatidylserine (dioctadec-11-enoyl, n-C18:1) in the cytosol. Phosphatidylserine syntase (n-C18:1) (EC 2.7.8.8), encoded by g.239700.CDS.3349.
- proton + phosphatidylserine (dioctadec-11-enoyl, n-C18:1) => carbon dioxide + phosphatidylethanolamine (dioctadec-11-enoyl, n-C18:1) in the cytosol. Phosphatidylserine decarboxylase (n-C18:1) (EC 4.1.1.65), encoded by g.239700.CDS.3776 or g.239700.CDS.3077.
- 1-octadec-11-enoyl-sn-glycerol 3-phosphate + Water => Glycerol 3-phosphate + proton + octadecenoate (n-C18:1) in the cytosol. Lysophospholipase L1 (2-acylglycerophosphotidate, n-C18:1), encoded by g.239700.CDS.2054.
- fa4coa,Anteiso-C15:0 CoA Anteisopentadecanoyl-CoA + Glycerol 3-phosphate + proton => 1-anteisopentadecanoyl-sn-glycerol 3-phosphate (12-methyl-tetradecanoyl, anteiso-C15) + Coenzyme A in the cytosol. anteisopentadecanoyl-glycerol-3-phosphate O-acyltransferase, encoded by g.239700.CDS.3639 or (g.239700.CDS.735 and g.239700.CDS.655).
- 1-anteisopentadecanoyl-sn-glycerol 3-phosphate (12-methyl-tetradecanoyl, anteiso-C15) + fa4coa,Anteiso-C15:0 CoA Anteisopentadecanoyl-CoA => Coenzyme A + proton + 1,2-dianteisopentadecanoyl-sn-glycerol 3-phosphate (12-methyl-tetradecanoyl, anteiso-C15) in the cytosol. anteisopentadecanoyl-1-acylglycerol-3-phosphate O-acyltransferase, encoded by g.239700.CDS.1108 or g.239700.CDS.1562.
- CTP + proton + 1,2-dianteisopentadecanoyl-sn-glycerol 3-phosphate (12-methyl-tetradecanoyl, anteiso-C15) => CDP-1,2-dianteisopentadecanoylglycerol (12-methyl-tetradecanoyl, anteiso-C15) + Diphosphate in the cytosol. anteisopentadecanoyl-phosphatidate cytidylyltransferase, encoded by g.239700.CDS.23.
- CDP-1,2-dianteisopentadecanoylglycerol (12-methyl-tetradecanoyl, anteiso-C15) + Glycerol 3-phosphate => CMP + proton + Phosphatidylglycerophosphate (12-methyl-tetradecanoyl, anteiso-C15) in the cytosol. anteisopentadecanoyl-CDPdiacylglycerolsn-glycerol-3-phosphate 3-phosphatidyltransferase, encoded by g.239700.CDS.2886.
- Water + Phosphatidylglycerophosphate (12-methyl-tetradecanoyl, anteiso-C15) => Phosphatidylglycerol (12-methyl-tetradecanoyl, anteiso-C15) + hydrogenphosphate in the cytosol. anteisopentadecanoyl-Phosphatidylglycerophosphate phosphohydrolase, encoded by g.239700.CDS.761 or g.239700.CDS.4074.
- CDP-1,2-dianteisopentadecanoylglycerol (12-methyl-tetradecanoyl, anteiso-C15) + L-serine => CMP + proton + Phosphatidylserine (12-methyl-tetradecanoyl, anteiso-C15) in the cytosol. anteisopentadecanoyl-CDPdiacylglycerol-serine O-phosphatidyltransferase, encoded by g.239700.CDS.3349.
- proton + Phosphatidylserine (12-methyl-tetradecanoyl, anteiso-C15) => carbon dioxide + Phosphatidylethanolamine (12-methyl-tetradecanoyl, anteiso-C15) in the cytosol. anteisopentadecanoyl-phosphatidylserine decarboxylase, encoded by g.239700.CDS.3077 or g.239700.CDS.3776.
- fa12coa,Anteiso-C17:0 CoA Anteisoheptadecanoyl-CoA + Glycerol 3-phosphate => 1-anteisoheptadecanoyl-sn-glycerol 3-phosphate (14-methyl-hexadecanoyl, anteiso-C17) + Coenzyme A in the cytosol. anteisoheptadecanoyl-glycerol-3-phosphate O-acyltransferase, encoded by g.239700.CDS.3639 or (g.239700.CDS.735 and g.239700.CDS.655).
- 1-anteisoheptadecanoyl-sn-glycerol 3-phosphate (14-methyl-hexadecanoyl, anteiso-C17) + fa12coa,Anteiso-C17:0 CoA Anteisoheptadecanoyl-CoA => Coenzyme A + 1,2-dianteisoheptadecanoyl-sn-glycerol 3-phosphate (14-methyl-hexadecanoyl, anteiso-C17) in the cytosol. anteisoheptadecanoyl-1-acylglycerol-3-phosphate O-acyltransferase, encoded by g.239700.CDS.1108 or g.239700.CDS.1562.
- CTP + proton + 1,2-dianteisoheptadecanoyl-sn-glycerol 3-phosphate (14-methyl-hexadecanoyl, anteiso-C17) => CDP-1,2-dianteisoheptadecanoylglycerol (14-methyl-hexadecanoyl, anteiso-C17) + Diphosphate in the cytosol. anteisoheptadecanoyl-phosphatidate cytidylyltransferase, encoded by g.239700.CDS.23.
- CDP-1,2-dianteisoheptadecanoylglycerol (14-methyl-hexadecanoyl, anteiso-C17) + Glycerol 3-phosphate => CMP + proton + Phosphatidylglycerophosphate (14-methyl-hexadecanoyl, anteiso-C17) in the cytosol. anteisoheptadecanoyl-CDPdiacylglycerolsn-glycerol-3-phosphate 3-phosphatidyltransferase, encoded by g.239700.CDS.2886.
- Water + Phosphatidylglycerophosphate (14-methyl-hexadecanoyl, anteiso-C17) => Phosphatidylglycerol (14-methyl-hexadecanoyl, anteiso-C17) + hydrogenphosphate in the cytosol. anteisoheptadecanoyl-Phosphatidylglycerophosphate phosphohydrolase, encoded by g.239700.CDS.761 or g.239700.CDS.4074.
- CDP-1,2-dianteisoheptadecanoylglycerol (14-methyl-hexadecanoyl, anteiso-C17) + L-serine => CMP + proton + Phosphatidylserine (14-methyl-hexadecanoyl, anteiso-C17) in the cytosol. anteisoheptadecanoyl-CDPdiacylglycerol-serine O-phosphatidyltransferase, encoded by g.239700.CDS.3349.